820.5511 (emmamglass/PATHGENN): Retinol metabolism
Organism: Bacteroides uniformis
3 reactions and 3 genes.
The model file names no subsystems; reactions are grouped by the subsystem or pathway that their identifiers have in BiGG, VMH, KEGG or MetaCyc, so a group may be only a fragment of its pathway.
Identifiers like bfr:BF1290 are KEGG genes, often of other species, which seem to stand in for this genome's matching genes.

- Retinol + NAD ⇌ Retinal + NADH + H+ in the cytosol. Retinol Dehydrogenase (EC 1.1.1.1, 1.1.1.105), encoded by bfr:BF1290 or bvu:BVU_0760.
- NADP + Retinol ⇌ NADPH + H+ + Retinal in the cytosol. Retinol: Nadp+ Oxidoreductase (EC 1.1.1.-, 1.1.1.300), encoded by bvu:BVU_1966.
- 9-cis-Retinol + NADP ⇌ 9-cis-Retinal + NADPH + H+ in the cytosol. rxn11894 (EC 1.1.1.-), encoded by bvu:BVU_1966.